Purine catabolism in Streptococcus anginosus SK52
Subsystem of AGORA2 Streptococcus anginosus SK52, a genome-scale metabolic model of Streptococcus anginosus SK52, version 2.01. It holds 10 reactions and 14 genes.

1. 5aizc decarboxylase, EC 4.1.1.21
   5-amino-1-(5-phospho-D-ribosyl)imidazole-4-carboxylate + H+ → 5-amino-1-(5-phospho-D-ribosyl)imidazole + CO2  (cytosol)
   Genes: (B6C93_RS08675 and B6C93_RS08670) or B6C93_RS08675 or B6C93_RS08670

2. 5-Hydroxyisourate amidohydrolase
   5-Hydroxyisourate + H2O ⇌ 5-Hydroxy-2-oxo-4-ureido-2,5-dihydro-1H-imidazole-5-carboxylate + H+  (cytosol)
   Genes: EL079_RS02605 [WP_018543503.1] or B6C93_RS03440

3. Purine nucleoside:orthophosphate ribosyltransferase
   Nebularine + phosphate ⇌ Purine + alpha-D-Ribose 1-phosphate  (cytosol)
   Genes: deoD [WP_022524449.1] or EL079_RS01365 [WP_003031435.1]

4. Purine-Nucleoside Phosphorylase (Guanosine), EC 2.4.2.1, 2.4.2.15
   Guanosine + phosphate ⇌ Guanine + alpha-D-Ribose 1-phosphate  (cytosol)
   Genes: (B6C93_RS04660 or B6C93_RS04665 or B6C93_RS08665) or (deoD [WP_022524449.1] or EL079_RS01365 [WP_003031435.1])

5. Purine-Nucleoside Phosphorylase (Deoxyguanosine), EC 2.4.2.1, 2.4.2.4
   Deoxyguanosine + phosphate ⇌ 2-Deoxy-D-ribose 1-phosphate + Guanine  (cytosol)
   Genes: (B6C93_RS04660 or B6C93_RS08665 or B6C93_RS04665) or (deoD [WP_022524449.1] or EL079_RS01365 [WP_003031435.1])

6. Purine-Nucleoside Phosphorylase (Deoxyadenosine), EC 2.4.2.1
   2-deoxyadenosine + phosphate ⇌ 2-Deoxy-D-ribose 1-phosphate + Adenine  (cytosol)
   Genes: (B6C93_RS08665 or B6C93_RS04665 or B6C93_RS04660) or (EL079_RS01365 [WP_003031435.1] or deoD [WP_022524449.1])

7. Purine-Nucleoside Phosphorylase (Deoxyinosine), EC 2.4.2.1, 2.4.2.4
   Deoxyinosine + phosphate ⇌ 2-Deoxy-D-ribose 1-phosphate + Hypoxanthine  (cytosol)
   Genes: (B6C93_RS08665 or B6C93_RS04665 or B6C93_RS04660) or (deoD [WP_022524449.1] or EL079_RS01365 [WP_003031435.1])

8. Purine-Nucleoside Phosphorylase (Inosine), EC 2.4.2.1, 2.4.2.15
   Inosine + phosphate ⇌ Hypoxanthine + alpha-D-Ribose 1-phosphate  (cytosol)
   Genes: (B6C93_RS04660 or B6C93_RS04665 or B6C93_RS08665) or (EL079_RS01365 [WP_003031435.1] or deoD [WP_022524449.1])

9. Urate-3-ribonucleoside:orthophosphate D-ribosyltransferase
   phosphate + Urate-3-ribonucleoside ⇌ alpha-D-Ribose 1-phosphate + Urate  (cytosol)
   Genes: EL079_RS03395 [WP_018543466.1] or B6C93_RS02650

10. xanthine phosphoribosyltransferase, EC 2.4.2.22, 2.4.2.8
   5-Phospho-alpha-D-ribose 1-diphosphate + Xanthine → Diphosphate + Xanthosine 5-phosphate  (cytosol)
   Genes: B6C93_RS08480 or (B6C93_RS03140 or EL079_RS02905 [WP_003031369.1])

Genes: B6C93_RS08675, B6C93_RS08670, EL079_RS02605, B6C93_RS03440, deoD, EL079_RS01365, B6C93_RS08665, B6C93_RS04665, B6C93_RS04660, EL079_RS03395, B6C93_RS02650, B6C93_RS08480, B6C93_RS03140, EL079_RS02905